Exchange/demand reaction in an organism or community that the file does not name
Subsystem of iECIAI39_1322 (pascalaldo/bigg_models_data), a genome-scale metabolic model of an organism or community that the file does not name. It holds 173 reactions.
The model file names no subsystems; reactions are grouped by the subsystem or pathway that their identifiers have in BiGG, VMH, KEGG or MetaCyc, so a group may be only a fragment of its pathway.

Boundary reactions, cytosol, leaves the system: 5'-deoxyribose; S-Adenosyl-4-methylthio-2-oxobutanoate.

Boundary reactions, extracellular space, leaves the system: 1,5-Diaminopentane; 2-Dehydro-3-deoxy-D-gluconate; 4-Aminobutanoate; 4-Hydroxyphenylacetaldehyde; Acetate; Acetoacetate; Acetaldehyde; N-Acetyl-D-galactosamine; N-Acetyl-D-glucosamine; N-Acetyl-D-mannosamine; N-Acetylneuraminate; Adenine; Adenosine; Adenosylcobalamin; 2-Oxoglutarate; D-Alanyl-D-alanine; Allantoin; AMP; Arbutin; arsenite; Biotin; Butyrate (n-C4:0); butanesulfonate; Cobinamide; Cadmium; Cys-Gly; Choline; N,N'-diacetylchitobiose; Citrate; CMP; L-Carnitine; Cytosine; Cyanate; Cytidine; Deoxycytidine; Dodecanoate (n-C12:0); Deoxyguanosine; Deoxyinosine; Dimethyl sulfide; Dimethyl sulfoxide; Dopamine; dTMP; Deoxyuridine; Ethanolamine; ethanesulfonate; Ethanol; Formaldehyde; Ferrichrome; Formate; D-Fructose; D-Fructuronate; Fumarate; D-Glucose 6-phosphate; D-Galactose; Galactitol; D-Galacturonate; D-Glucosamine; gamma-butyrobetaine; D-Gluconate; D-Glucarate; D-Glucuronate; Glycine; Glycine betaine; Glycerol; Glycerol 3-phosphate; Glycolate; Guanosine; Oxidized glutathione; Reduced glutathione; GTP; Guanine; H2; Hydrogen peroxide; Hydrogen sulfide; Hexadecanoate (n-C16:0); Hg2+; Hypoxanthine; Indole; myo-Inositol; Inosine; Isethionic acid; Lactose; Maltose; Maltohexaose; Maltotriose; D-Mannose; D-Mannose 6-phosphate; Melibiose; Methanol; D-Mannitol; methanesulfonate; Nitrous oxide; Nicotinate; NMN; Nitric oxide; Nitrite; Nitrate; octadecanoate (n-C18:0); octadecenoate (n-C18:1); Ornithine; Orotate; Phenethylamine; Protoheme; Propionate (n-C3:0); Propanal; Phenylpropanoate; Phosphonate; Putrescine; Pyridoxamine; Pyridoxal; Pyridoxine; Pyruvate; L-Rhamnose; Shikimate; Sulfite; Spermidine; Succinate; Sucrose; sulfoacetate; Taurine; Thymine; Thymidine; trimethylamine; Trimethylamine N-oxide; Trehalose; Thiosulfate; tetradecanoate (n-C14:0); Tyramine; Uracil; Urea; Uridine; Xanthine; Xanthosine; 4-Hydroxyphenylacetate; 4-Aminobenzoate; cis-Aconitate; Tetrathionate; Oxaloacetate; 2-Deoxy-D-ribose; Diacetyl; cellobiose; (R,R)-2,3-Butanediol; 1,3-Propanediol; Benzoate; Phenylacetic acid; Salicin; D Galactosamine; Raffinose.

Boundary reactions, extracellular space, both ways: Calcium; Cob(I)alamin; Chloride; CO2; Co2+; Cu2+; Fe2+; Fe3+; H+; H2O; potassium; magnesium; Mn2+; Molybdate; Sodium; Ammonium; nickel; O2; Phosphate; Selenate; Sulfate; Thiamin; Zinc.